AGORA2 Acinetobacter calcoaceticus TG19593: Reactions with no subsystem
Organism: Acinetobacter calcoaceticus TG19593
23 reactions and 20 genes.

reaction | equation | compartment | EC | gene rule | PMID
ATPS4pp: ATP synthase (four protons for one ATP), periplasmatic | ADP [cytosol] + 4 H+ [periplasm] + phosphate [cytosol] -> ATP [cytosol] + H2O [cytosol] + 3 H+ [cytosol] | several | - | - | -
CYTBDpp: cytochrome oxidase bd (ubiquinol-8: 2 protons), periplasmatic | 2 H+ [cytosol] + 0.5 O2 [cytosol] + Ubiquinol-8 [cytosol] -> H2O [cytosol] + 2 H+ [periplasm] + Ubiquinone-8 [cytosol] | several | - | - | -
FDMO: FMNH2-dependent monooxygenase | Reduced FMN + Isethionic acid + O2 -> FMN + glycolaldehyde + H2O + H+ + Sulfite | cytosol | 1.14.14.5 | B791_RS0103990 or B791_RS0104045 or WP_017390736.1 or WP_017391476.1 or B791_RS0110100 or WP_017390728.1 or B791_RS0104125 or B791_RS0104090 | -
FDMO2: FMNH2-dependent monooxygenase (methanesulfonate) | Reduced FMN + methanesulfonate + O2 -> formaldehyde + FMN + H2O + H+ + Sulfite | cytosol | 1.14.14.34, 1.14.14.5, 1.14.14. | WP_017390736.1 or B791_RS0103990 or B791_RS0104045 or B791_RS0104090 or B791_RS0104125 or WP_017391476.1 or WP_017390728.1 or B791_RS0110100 | -
FDMO3: FMNH2-dependent monooxygenase (ethanesulfonate) | ethanesulfonate + Reduced FMN + O2 -> Acetaldehyde + FMN + H2O + H+ + Sulfite | cytosol | - | B791_RS0104090 or B791_RS0104125 or B791_RS0110100 or WP_017390728.1 or WP_017391476.1 or WP_017390736.1 or B791_RS0104045 or B791_RS0103990 | -
FDMO4: FMNH2-dependent monooxygenase (butanesulfonate) | butanesulfonate + Reduced FMN + O2 -> Butanal + FMN + H2O + H+ + Sulfite | cytosol | 1.14.14.5 | WP_017390736.1 or B791_RS0104045 or B791_RS0103990 or B791_RS0104090 or B791_RS0104125 or WP_017390728.1 or B791_RS0110100 or WP_017391476.1 | -
FDMO5: FMN-dependent monooxygenase (hexanesulfonate) | Reduced FMN + hexanesulfonate + O2 -> FMN + H2O + H+ + hexanal + Sulfite | cytosol | - | WP_017391476.1 or B791_RS0110100 or WP_017390728.1 or B791_RS0104090 or B791_RS0104125 or B791_RS0103990 or B791_RS0104045 or WP_017390736.1 | -
FDMO6: FMNH2-dependent monooxygenase (sulfoacetate) | Reduced FMN + O2 + sulfoacetate -> FMN + glyoxylate + H2O + H+ + Sulfite | cytosol | - | B791_RS0104045 or B791_RS0103990 or WP_017390736.1 or B791_RS0110100 or WP_017390728.1 or WP_017391476.1 or B791_RS0104125 or B791_RS0104090 | -
FLVRx: flavin reductase (NAD) | H+ + NADH + Riboflavin -> NAD+ + Reduced riboflavin | cytosol | 1.5.1.36, 1.5.1.41 | B791_RS0107495 | -
FRDOr: ferredoxin oxidoreductase | Reduced ferredoxin + NADP+ <-> Oxidized ferredoxin + H+ + NADPH | cytosol | 1.18.1.2 | B791_RS0113890 or B791_RS0116655 or WP_017391966.1 or WP_017392318.1 | -
HYD1pp: hydrogenase (ubiquinone-8: 2 protons), periplasmatic | Hydrogen [cytosol] + 2 H+ [cytosol] + Ubiquinone-8 [cytosol] -> 2 H+ [periplasm] + Ubiquinol-8 [cytosol] | several | - | - | -
NADH5: NADH dehydrogenase (ubiquinone-8 ) | H+ + NADH + Ubiquinone-8 -> NAD+ + Ubiquinol-8 | cytosol | 1.6.5.3 | B791_RS0113120 or WP_017391870.1 or B791_RS0104975 | -
NADH6pp: NADH dehydrogenase (ubiquinone-8 & 3.5 protons), periplasmatic | 4.5 H+ [cytosol] + NADH [cytosol] + Ubiquinone-8 [cytosol] -> 3.5 H+ [periplasm] + NAD+ [cytosol] + Ubiquinol-8 [cytosol] | several | - | - | -
NADH8pp: NADH dehydrogenase (demethylmenaquinone-8 & 2.8 protons), periplasmatic | 2-Demethylmenaquinone 8 [cytosol] + 3.8 H+ [cytosol] + NADH [cytosol] -> 2-Demethylmenaquinol 8 [cytosol] + 2.8 H+ [periplasm] + NAD+ [cytosol] | several | - | - | -
NADH9: NADH dehydrogenase (demethylmenaquinone-8 & 0 protons) | 2-Demethylmenaquinone 8 + H+ + NADH -> 2-Demethylmenaquinol 8 + NAD+ | cytosol | 1.6.5.3 | B791_RS0113120 or WP_017391870.1 or B791_RS0104975 | -
NTRIR2x: nitrite Reductase (NADH) | 5 H+ + 3 NADH + Nitrite -> 2 H2O + 3 NAD+ + Ammonium | cytosol | 1.7.1.15 | 1221295.3.3062_49.peg or 1221295.3.3063_52.peg | -
NTRIR2y: Nitrite reductase (NADP) | 5 H+ + 3 NADPH + Nitrite -> 2 H2O + 3 NADP+ + Ammonium | cytosol | 1.7.1.4 | 1221295.3.3062_49.peg or 1221295.3.3063_52.peg | -
SNG3PQOR: sn-glycerol 3-phosphate:quinone oxidoreductase | Glycerol 3-phosphate + Chinone <-> Dihydroxyacetone phosphate + Hydroquinone | cytosol | - | WP_003650743.1 or WP_017391188.1 | -
CYOmqpp: Cytochrome oxidase, proton pump (Menaquinol), periplasmatic | 4 H+ [cytosol] + Menaquinol 8 [cytosol] + 0.5 O2 [cytosol] -> H2O [cytosol] + 4 H+ [periplasm] + Menaquinone 8 [cytosol] | several | - | - | -
NADH10: NADH dehydrogenase (menaquinone-8 & 0 protons) | H+ + Menaquinone 8 + NADH -> Menaquinol 8 + NAD+ | cytosol | 1.6.5.3 | B791_RS0104975 or WP_017391870.1 or B791_RS0113120 | -
CYTBD2pp: cytochrome oxidase bd (menaquinol-8: 2 protons), periplasmatic | 2 H+ [cytosol] + Menaquinol 8 [cytosol] + 0.5 O2 [cytosol] -> H2O [cytosol] + 2 H+ [periplasm] + Menaquinone 8 [cytosol] | several | - | - | -
NADH7pp: NADH dehydrogenase (menaquinone-8 & 2 protons), periplasmatic | 3 H+ [cytosol] + Menaquinone 8 [cytosol] + NADH [cytosol] -> 2 H+ [periplasm] + Menaquinol 8 [cytosol] + NAD+ [cytosol] | several | - | - | -
bio1 | 0.0030965 10-Formyltetrahydrofolate + 0.0030965 2-Demethylmenaquinone 8 + 0.0030965 5-Methyltetrahydrofolate + 0.0030965 acyl carrier protein + 0.025011 Peptidoglycan polymer (n subunits) + 0.0030965 Adenosylcobalamin + 0.42793 L-alanine + 0.0030965 S-Adenosyl-L-methionine + 0.2467 L-arginine + 0.20083 L-asparagine + 0.20083 L-aspartate + 40.1102 ATP + 0.0030965 calcium(2+) + 0.0030965 Chloride + 0.010648 cardiolipin (tetraoctadecanoyl, n-C18:0) + 0.010648 cardiolipin (14-methyl-hexadecanoyl, anteiso-C17) + 0.010648 cardiolipin (15-methyl-hexadecanoyl, iso-C17) + 0.0030965 CoA + 0.0030965 Co2+ + 0.025011 core oligosaccharide lipid A + 0.084104 CTP + 0.0030965 Cu2+ + 0.076147 L-cysteine + 0.019644 dATP + 0.012401 dCTP + 0.012401 dGTP + DNA replication + 0.02504 dTDP-L-rhamnose + 0.019644 dTTP + 0.0030965 FAD + 0.0030965 Fe2+ + 0.0030965 Fe3+ + 0.21909 L-glutamine + 0.21909 L-glutamate + 0.50987 Glycine + 0.0030965 Reduced glutathione + 0.13541 GTP + 35.5403 H2O + 0.079264 L-histidine + 0.2418 L-isoleucine + 0.0030965 potassium + 0.02504 KDO(2)-lipid IV(A) with laurate + 0.37539 L-leucine + 0.28544 L-lysine + 0.1278 L-methionine + 0.0030965 magnesium + 0.0030965 Mn2+ + 0.0030965 Menaquinone 8 + 0.0030965 NAD+ + 0.0030965 NADP+ + 0.010648 phosphatidylethanolamine (dioctadecanoyl, n-C18:0) + 0.010648 Phosphatidylethanolamine (14-methyl-hexadecanoyl, anteiso-C17) + 0.010648 Phosphatidylethanolamine (15-methyl-hexadecanoyl, iso-C17) + 0.010648 Phosphatidylglycerol (dioctadecanoyl, n-C18:0) + 0.010648 Phosphatidylglycerol (14-methyl-hexadecanoyl, anteiso-C17) + 0.010648 Phosphatidylglycerol (15-methyl-hexadecanoyl, iso-C17) + 0.15452 L-phenylalanine + 0.0030965 Protoheme + 0.18435 L-proline + Protein biosynthesis + 0.0030965 Putrescine + 0.0030965 Pyridoxal 5-phosphate + 0.0030965 Ubiquinone-8 + 0.0030965 Riboflavin + RNA transcription + 0.17946 L-serine + 0.0030965 Siroheme + 0.0030965 sulfate + 0.0030965 Spermidine + 0.0030965 5,6,7,8-Tetrahydrofolate + 0.0030965 Thiamine diphosphate + 0.21107 L-threonine + 0.047202 L-tryptophan + 0.12068 L-tyrosine + 0.025011 Undecaprenyl diphosphate + 0.090832 UTP + 0.35223 L-valine + 0.0030965 Zinc -> 0.025011 Peptidoglycan polymer (n-1 subunits) + 40 ADP + 0.0030965 apoprotein + Produced biomass + 0.0030965 Cobinamide + 0.0030965 5,6-Dimethylbenzimidazole + 40 H+ + 39.9969 phosphate + 0.48461 Diphosphate | cytosol | - | - | -